OptFlux repository model iHD666: Reactions with no subsystem (part 2 of 6)
Organism: Aspergillus nidulans FGSC A4
1081 reactions and 651 genes.

- Oxygen_O2 + NADPH_C21H30N7O17P3 => Hydrogen peroxide_H2O2 + NADP(+)_C21H28N7O17P3 in the cytoplasm. NADPH oxidase (EC 1.6.3.1), encoded by AN5457.3.
- (S)-Dihydroorotate_C5H6N2O4 + Oxygen_O2 <=> Hydrogen peroxide_H2O2 + Orotate_C5H4N2O4 in the cytoplasm. Orotate reductase (EC 1.3.1.14, 1.3.3.1), encoded by AN5909.3.
- 2 Hydrogen peroxide_H2O2 => 2 H2O_H2O + Oxygen_O2 in the cytoplasm. Catalase (EC 1.11.1.6), encoded by AN8553.3.
- H2O_H2O + ATP_C10H16N5O13P3 => H+ + Orthophosphate_H3O4P + ADP_C10H15N5O10P2 in the cytoplasm. 1103, no gene assigned.
- Orthophosphate_H3O4P + D-Glyceraldehyde 3-phosphate_C3H7O6P + NAD(+)_C21H27N7O14P2 <=> NADH_C21H29N7O14P2 + 1,3-Bisphospho-D-glycerate in the cytoplasm. Glyceraldehyde 3-phosphate dehydrogenase (EC 1.2.1.12), encoded by AN2583.3.
- 1,3-Bisphospho-D-glycerate <=> 2,3-Bisphospho-D-glycerate in the cytoplasm. Phosphoglycerate mutase (EC 5.4.2.1), encoded by AN3059.3.
- 1,3-Bisphospho-D-glycerate <=> 2,3-Bisphospho-D-glycerate in the cytoplasm. Phosphoglycerate mutase (EC 5.4.2.1), encoded by (AN10844.3 or AN10849.3) or AN10853.3.
- 1,3-Bisphospho-D-glycerate <=> 2,3-Bisphospho-D-glycerate in the cytoplasm. Phosphoglycerate mutase (EC 5.4.2.1), encoded by AN8720.3.
- Orthophosphate_H3O4P + D-Glyceraldehyde 3-phosphate_C3H7O6P + NAD(+)_C21H27N7O14P2 <=> NADH_C21H29N7O14P2 + 1,3-Bisphospho-D-glycerate in the cytoplasm. Glyceraldehyde 3-phosphate dehydrogenase (EC 1.2.1.12), encoded by AN0648.3.
- Orthophosphate_H3O4P + D-Glyceraldehyde 3-phosphate_C3H7O6P + NAD(+)_C21H27N7O14P2 <=> NADH_C21H29N7O14P2 + 1,3-Bisphospho-D-glycerate in the cytoplasm. Glyceraldehyde 3-phosphate dehydrogenase (EC 1.2.1.12), encoded by AN8041.3.
- H2O_H2O + Phenylacetaldehyde_C8H8O + NAD(+)_C21H27N7O14P2 <=> H+ + NADH_C21H29N7O14P2 + Phenylacetate_C8H8O2 in the cytoplasm. Aldehyde dehydrogenase (NAD(P)+) (EC 1.2.1.5), encoded by AN1689.3.
- L-1-Pyrroline-3-hydroxy-5-carboxylate_C5H7NO3 + NADH_C21H29N7O14P2 => trans-4-Hydroxy-L-proline_C5H9NO3 + NAD(+)_C21H27N7O14P2 in the cytoplasm. Pyrroline-5-carboxylate reductase (EC 1.5.1.2), encoded by AN7387.3.
- Prephenate_C10H10O6 + NAD(+)_C21H27N7O14P2 => NADH_C21H29N7O14P2 + 3-(4-Hydroxyphenyl)pyruvate_C9H8O4 + CO2_CO2 in the cytoplasm. Prephenate dehydrogenase (EC 1.3.1.12), encoded by AN5959.3.
- Oxygen_O2 + 3-(4-Hydroxyphenyl)pyruvate_C9H8O4 => Homogentisate_C8H8O4 + CO2_CO2 in the cytoplasm. 4-Hydroxyphenylpyruvate dioxygenase (EC 1.13.11.27), encoded by AN1899.3.
- 2 ATP_C10H16N5O13P3 + CO2_CO2 + L-Glutamine_C5H10N2O3 => Orthophosphate_H3O4P + L-Glutamate_C5H9NO4 + Carbamoyl phosphate_CH4NO5P + 2 ADP_C10H15N5O10P2 in the cytoplasm. Carbamoyl-phophate synthetase (EC 6.3.5.5), encoded by AN0565.3.
- L-Aspartate_C4H7NO4 + Carbamoyl phosphate_CH4NO5P => N-Carbamoyl-L-aspartate_C5H8N2O5 + Orthophosphate_H3O4P in the cytoplasm. Aspartate-carbamoyltransferase (EC 2.1.3.2), encoded by AN0565.3.
- N-Carbamoyl-L-aspartate_C5H8N2O5 <=> (S)-Dihydroorotate_C5H6N2O4 in the cytoplasm. Dihydrooratase (EC 3.5.2.3), encoded by AN10131.3.
- D-Ribose 1-phosphate_C5H11O8P + Adenine_C5H5N5 <=> Orthophosphate_H3O4P + Adenosine_C10H13N5O4 in the cytoplasm. Purine nucleotide phosphorylase (EC 2.4.2.1), encoded by AN6490.3.
- ATP_C10H16N5O13P3 + Adenosine_C10H13N5O4 => AMP_C10H14N5O7P + ADP_C10H15N5O10P2 in the cytoplasm. Adenosine kinase (EC 2.7.1.20), encoded by AN2272.3.
- AMP_C10H14N5O7P => Orthophosphate_H3O4P + Adenosine_C10H13N5O4 in the cytoplasm. 5'-Nucleotidase (EC 3.1.3.5), encoded by AN5655.3.
- Adenosine_C10H13N5O4 => D-Ribose_C5H10O5 + Adenine_C5H5N5 in the cytoplasm. Purine nucleosidase (EC 3.2.2.1), encoded by AN1115.3.
- Adenine_C5H5N5 => Hypoxanthine_C5H4N4O + NH3_H3N in the cytoplasm. Adenine deaminase (EC 3.5.4.2), encoded by AN6078.3.
- 5-Phospho-alpha-D-ribose 1-diphosphate_C5H13O14P3 + Hypoxanthine_C5H4N4O => IMP_C10H13N4O8P + Pyrophosphate_H4O7P2 in the cytoplasm. Hypoxanthine phosphoribosyltransferase (EC 2.4.2.8), encoded by AN6993.3.
- IMP_C10H13N4O8P => Orthophosphate_H3O4P + Inosine_C10H12N4O5 in the cytoplasm. 5'-Nucleotidase (EC 3.1.3.5), encoded by AN5939.3.
- Guanine_C5H5N5O + D-Ribose 1-phosphate_C5H11O8P <=> Orthophosphate_H3O4P + Guanosine_C10H13N5O5 in the cytoplasm. Purine nucleotide phosphorylase (EC 2.4.2.1), encoded by AN6490.3.
- Guanosine_C10H13N5O5 => Guanine_C5H5N5O + D-Ribose_C5H10O5 in the cytoplasm. Purine nucleosidase (EC 3.2.2.1), encoded by AN1115.3.
- Guanine_C5H5N5O + 5-Phospho-alpha-D-ribose 1-diphosphate_C5H13O14P3 => GMP_C10H14N5O8P + Pyrophosphate_H4O7P2 in the cytoplasm. Hypoxanthine phosphoribosyltransferase (EC 2.4.2.8), encoded by AN6993.3.
- GMP_C10H14N5O8P => Orthophosphate_H3O4P + Guanosine_C10H13N5O5 in the cytoplasm. 5'-Nucleotidase (EC 3.1.3.5), encoded by AN10661.3 or AN10663.3.
- Guanosine_C10H13N5O5 + ATP_C10H16N5O13P3 => GMP_C10H14N5O8P + ADP_C10H15N5O10P2 in the cytoplasm. Inosine kinase (EC 2.7.1.73), encoded by AN2272.3.
- GMP_C10H14N5O8P => Orthophosphate_H3O4P + Guanosine_C10H13N5O5 in the cytoplasm. 5'-Nucleotidase (EC 3.1.3.5), encoded by AN5655.3.
- Xanthine_C5H4N4O2 + D-Ribose 1-phosphate_C5H11O8P <=> Orthophosphate_H3O4P + Xanthosine_C10H12N4O6 in the cytoplasm. Purine nucleotide phosphorylase (EC 2.4.2.1), encoded by AN6490.3.
- Orthophosphate_H3O4P + D-Xylulose 5-phosphate_C5H11O8P <=> H2O_H2O + Acetyl phosphate_C2H5O5P + D-Glyceraldehyde 3-phosphate_C3H7O6P in the cytoplasm. Phosphoketolase (EC 4.1.2.9), encoded by AN4913.3.
- H2O_H2O + Triacylglycerol => 0.02 Eicosanoic acid-[acp] + 0.0444 Myristoyl-[acp]_C14H27OSR + 0.0276 Hexadecadienoic acid-[acp] + 0.0681 Hexadecenoyl-[acp]_C16H29OSR + 0.1051 Octadecatrienoic acid-[acp] + 0.0081 Pentadecanoic acid-[acp] + Diacylglycerol + 0.0821 Dodecanoyl-[acp] + 1.087 Linolenoyl-[acp]_C18H29OSR + 0.5161 Hexadecanoyl-[acp] + 0.0407 Tetradecenoyl-[acp]_C14H25OSR + 0.086 Stearoyl-[acp]_C18H35OSR + 0.0039 Heptadecanoic acid-[acp] + 1.2429 Oleoyl-[acp]_C18H33OSR in the cytoplasm. Triacylglycerol lipase (EC 3.1.1.3), encoded by AN4684.3.
- 0.0148 Eicosanoic acid-[acp] + 0.0835 Myristoyl-[acp]_C14H27OSR + 0.0991 Hexadecadienoic acid-[acp] + 0.139 Hexadecenoyl-[acp]_C16H29OSR + 0.1805 Octadecatrienoic acid-[acp] + 0.9546 Linolenoyl-[acp]_C18H29OSR + 0.7732 Hexadecanoyl-[acp] + 0.0798 Dodecanoyl-[acp] + 0.1052 Tetradecenoyl-[acp]_C14H25OSR + Glycerone phosphate_C3H7O6P + 0.2765 Stearoyl-[acp]_C18H35OSR + 0.1355 Heptadecanoic acid-[acp] + 0.4377 Oleoyl-[acp]_C18H33OSR => Acyl-carrier protein_HSR + Acyldihydroxyacetone phosphate in the cytoplasm. Glycerol-3-phosphate acyltransferase (EC 2.3.1.15), encoded by AN5599.3.
- NADPH_C21H30N7O17P3 + Acyldihydroxyacetone phosphate => NADP(+)_C21H28N7O17P3 + Acyl-sn-glycerol 3-phosphate in the cytoplasm. Acylglycerone-phosphate reductase (EC 1.1.1.101), encoded by AN5379.3.
- NADP(+)_C21H28N7O17P3 + Succinate semialdehyde_C4H6O3 => Succinate_C4H6O4 + NADPH_C21H30N7O17P3 in the cytoplasm. Succinate-semialdehyde dehydrogenase (NAD(P)+) (EC 1.2.1.16), encoded by AN4820.3.
- 2-Aminomuconate_C6H7NO4 + NADPH_C21H30N7O17P3 => NH3_H3N + 2-Oxoadipate_C6H8O5 + NADP(+)_C21H28N7O17P3 in the cytoplasm. 2-Aminomuconate-reductase-rxn (EC 1.5.1.-), encoded by AN11062.3 or AN11068.3.
- L-Glutamate_C5H9NO4 + 2-Oxoadipate_C6H8O5 <=> L-2-Aminoadipate_C6H11NO4 + 2-Oxoglutarate_C5H6O5 in the cytoplasm. 2-Aminoadipate transaminase (EC 2.6.1.39), encoded by AN8519.3.
- 2-Oxoglutarate_C5H6O5 + 4-Aminobutanoate => L-Glutamate_C5H9NO4 + Succinate semialdehyde_C4H6O3 in the cytoplasm. 4-Aminobutyrate transaminase (EC 2.6.1.19), encoded by AN2248.3.
- L-Glutamate_C5H9NO4 + ATP_C10H16N5O13P3 => alpha-D-Glutamyl phosphate + ADP_C10H15N5O10P2 in the cytoplasm. gamma-Glutamyl kinase (EC 2.7.2.11), encoded by AN5817.3.
- alpha-D-Glutamyl phosphate + NADPH_C21H30N7O17P3 => Orthophosphate_H3O4P + L-Glutamate 5-semialdehyde_C5H9NO3 + NADP(+)_C21H28N7O17P3 in the cytoplasm. gamma-Glutamyl phosphate reductase (EC 1.2.1.41), encoded by AN5799.3.
- NADP(+)_C21H28N7O17P3 + Succinate semialdehyde_C4H6O3 => Succinate_C4H6O4 + NADPH_C21H30N7O17P3 in the cytoplasm. Succinate-semialdehyde dehydrogenase (NAD(P)+) (EC 1.2.1.16), encoded by AN7315.3.
- Episterol_C28H46O + Oxygen_O2 + NADPH_C21H30N7O17P3 => NADP(+)_C21H28N7O17P3 + Ergosta-5,7,24(28)-trienol in the cytoplasm. C-4 sterol methyl oxidase (EC 1.3.3.2), encoded by AN6506.3.
- Oxygen_O2 + Ergosta-5,7,24(28)-trienol + NADPH_C21H30N7O17P3 => NADP(+)_C21H28N7O17P3 + Ergosta-5,7,22,24(28)-tetraenol in the cytoplasm. C-22 sterol desaturase (EC 1.14.14.-), encoded by AN4042.3.
- Ergosta-5,7,22,24(28)-tetraenol + NADPH_C21H30N7O17P3 => Ergosterol_C28H44O + NADP(+)_C21H28N7O17P3 in the cytoplasm. C-4 sterol methyl oxidase (EC 1.3.1.71), encoded by AN10648.3 or AN10652.3.
- NADP(+)_C21H28N7O17P3 + Succinate semialdehyde_C4H6O3 => Succinate_C4H6O4 + NADPH_C21H30N7O17P3 in the cytoplasm. Succinate-semialdehyde dehydrogenase (NAD(P)+) (EC 1.2.1.16), encoded by AN1585.3.
- Episterol_C28H46O + Oxygen_O2 + NADPH_C21H30N7O17P3 => NADP(+)_C21H28N7O17P3 + Ergosta-5,7,24(28)-trienol in the cytoplasm. C-4 sterol methyl oxidase (EC 1.3.3.2), encoded by AN3638.3.
- H2O_H2O + Acetaldehyde_C2H4O + NADP(+)_C21H28N7O17P3 => H+ + NADPH_C21H30N7O17P3 + Acetate_C2H4O2 in the cytoplasm. Aldehyde dehydrogenase (NAD(P)+) (EC 1.2.1.5), encoded by AN0554.3.
- Ergosta-5,7,22,24(28)-tetraenol + NADPH_C21H30N7O17P3 => Ergosterol_C28H44O + NADP(+)_C21H28N7O17P3 in the cytoplasm. C-4 sterol methyl oxidase (EC 1.3.1.71), encoded by AN2684.3.
- H2O_H2O + Acetaldehyde_C2H4O + NADP(+)_C21H28N7O17P3 => H+ + NADPH_C21H30N7O17P3 + Acetate_C2H4O2 in the cytoplasm. Aldehyde dehydrogenase (NAD(P)+) (EC 1.2.1.5), encoded by AN1689.3.
- 6 Malonyl-[acp]_C3H3O3SR + Acyl-[acp]_C3H4OSR2 + 12 NADPH_C21H30N7O17P3 => 6 Acyl-carrier protein_HSR + Myristoyl-[acp]_C14H27OSR + 12 NADP(+)_C21H28N7O17P3 + 6 CO2_CO2 in the cytoplasm. B-Ketoacyl-ACP synthase (EC 6.4.1.2, 6.3.4.1, 2.3.1.85, 1.1.1.100, 2.3.1.41, 4.2.1.61), encoded by (AN5904.3 and AN9408.3) and AN9407.3.
- Phenylpyruvate <=> Phenylacetaldehyde_C8H8O + CO2_CO2 in the cytoplasm. Phenylpyruvate decarboxylase (EC 4.1.1.43), encoded by AN4888.3.
- 1-(5-Phospho-D-ribosyl)-5-amino-4-imidazolecarboxylate_C9H14N3O9P <=> Aminoimidazole ribotide + CO2_CO2 in the cytoplasm. Phosphoribosylamino-imidazole-carboxylase (EC 4.1.1.21), encoded by AN3626.3.
- L-Alanine_C3H7NO2 + 6-Carboxyhexanoyl-CoA <=> Coenzyme A_C21H36N7O16P3S + 8-Amino-7-oxononanoate_C9H17NO3 + CO2_CO2 in the cytoplasm. 8-Amino-7-oxononanoate synthase (EC 2.3.1.47), encoded by AN6645.3.
- S-Adenosyl-L-methionine_C15H22N6O5S <=> S-Adenosylmethioninamine_C14H23N6O3S + CO2_CO2 in the cytoplasm. S-Adenosylmethionine decarboxylase (EC 4.1.1.50), encoded by AN8231.3.
- (-)-Ureidoglycolate_C3H6N2O4 <=> 2 NH3_H3N + Glyoxylate_C2H2O3 + CO2_CO2 in the cytoplasm. Ureidoglycolate hydrolase (EC 3.5.3.19), encoded by AN1480.3.
- Oxalate_C2H2O4 <=> Formate_CH2O2 + CO2_CO2 in the cytoplasm. Oxalate decarboxylase (EC 4.1.1.2), encoded by AN8099.3.
- Oxalate_C2H2O4 <=> Formate_CH2O2 + CO2_CO2 in the cytoplasm. Oxalate decarboxylase (EC 4.1.1.2), encoded by AN3563.3.
- Pyruvate_C3H4O3 + ATP_C10H16N5O13P3 + CO2_CO2 => Orthophosphate_H3O4P + ADP_C10H15N5O10P2 + Oxaloacetate_C4H4O5 in the cytoplasm. Pyruvate carboxylase (EC 6.4.1.1), encoded by AN4690.3.
- H2O_H2O + Oxaloacetate_C4H4O5 => Oxalate_C2H2O4 + Acetate_C2H4O2 in the cytoplasm. Oxalacetase (EC 3.7.1.1), encoded by AN3805.3.
- H2O_H2O + Propionyl-CoA_C24H40N7O17P3S + Oxaloacetate_C4H4O5 <=> 2-Methylcitrate_C7H10O7 + Coenzyme A_C21H36N7O16P3S in the cytoplasm. 2-Methylcitrate synthase (EC 4.1.3.31), encoded by AN6650.3.
- Coenzyme A_C21H36N7O16P3S => Acyl-carrier protein_HSR + Adenosine 3',5'-bisphosphate_C10H15N5O10P2 in the cytoplasm. Holo-[acyl-carrier-protein] synthase (EC 2.7.8.7), no gene assigned.
- Adenosine 3',5'-bisphosphate_C10H15N5O10P2 => AMP_C10H14N5O7P + Orthophosphate_H3O4P in the cytoplasm. 3'-5' Bisphosphate nucleotidase (EC 3.1.3.7), encoded by AN1769.3.
- AMP_C10H14N5O7P => Orthophosphate_H3O4P + Adenosine_C10H13N5O4 in the cytoplasm. 5'-Nucleotidase (EC 3.1.3.5), encoded by AN5939.3.
- Orthophosphate_H3O4P + Uridine_C9H12N2O6 <=> D-Ribose 1-phosphate_C5H11O8P + Uracil_C4H4N2O2 in the cytoplasm. Uridine phosphorylase (EC 2.4.2.3), no gene assigned.
- D-Ribose 5-phosphate_C5H11O8P <=> D-Ribose 1-phosphate_C5H11O8P in the cytoplasm. Phosphoglucomutase (EC 5.4.2.2), encoded by AN2867.3.
- 5-Phospho-alpha-D-ribose 1-diphosphate_C5H13O14P3 + Uracil_C4H4N2O2 => UMP_C9H13N2O9P + Pyrophosphate_H4O7P2 in the cytoplasm. Uracil phosphoribosyltransferase (EC 2.4.2.9), encoded by AN8869.3.
- Pyrophosphate_H4O7P2 => 2 Orthophosphate_H3O4P in the cytoplasm. Inorganic diphosphatase (EC 3.6.1.1), encoded by AN2968.3.
- 5-Phospho-alpha-D-ribose 1-diphosphate_C5H13O14P3 + Orotate_C5H4N2O4 <=> Orotidine 5'-phosphate_C10H13N2O11P + Pyrophosphate_H4O7P2 in the cytoplasm. Orotate phosphoribosyltransferase 1 (EC 2.4.2.10), encoded by AN5884.3.
- Orotidine 5'-phosphate_C10H13N2O11P => UMP_C9H13N2O9P + CO2_CO2 in the cytoplasm. Orotidine-5'-phosphate decarboxylase (EC 4.1.1.23), encoded by AN6157.3.
- Pyruvate_C3H4O3 + ATP_C10H16N5O13P3 + CO2_CO2 => Orthophosphate_H3O4P + ADP_C10H15N5O10P2 + Oxaloacetate_C4H4O5 in the cytoplasm. Pyruvate carboxylase (EC 6.4.1.1), encoded by AN4462.3.
- ATP_C10H16N5O13P3 + Oxaloacetate_C4H4O5 => Phosphoenolpyruvate_C3H5O6P + ADP_C10H15N5O10P2 + CO2_CO2 in the cytoplasm. Phosphoenolpyruvate carboxykinase (ATP) (EC 4.1.1.49), encoded by AN1918.3.
- Pyruvate_C3H4O3 + ATP_C10H16N5O13P3 + CO2_CO2 => Orthophosphate_H3O4P + ADP_C10H15N5O10P2 + Oxaloacetate_C4H4O5 in the cytoplasm. Pyruvate carboxylase (EC 6.4.1.1), encoded by AN10656.3 or AN10665.3.
- Oxaloacetate_C4H4O5 + GTP_C10H16N5O14P3 => Phosphoenolpyruvate_C3H5O6P + GDP_C10H15N5O11P2 + CO2_CO2 in the cytoplasm. Phosphoenolpyruvate carboxykinase (GTP) (EC 4.1.1.32), encoded by AN1918.3.
- Phosphoenolpyruvate_C3H5O6P + Shikimate 3-phosphate_C7H11O8P => 5-O-(1-Carboxyvinyl)-3-phosphoshikimate_C10H13O10P + Orthophosphate_H3O4P in the cytoplasm. 3-Phosphoshikimate-1-carboxyvinyltransferase (EC 2.5.1.19), no gene assigned.
- 5-O-(1-Carboxyvinyl)-3-phosphoshikimate_C10H13O10P => Orthophosphate_H3O4P + Chorismate_C10H10O6 in the cytoplasm. Chorismate synthase (EC 4.6.1.4), encoded by AN5731.3.
- Chorismate_C10H10O6 + L-Glutamine_C5H10N2O3 => Pyruvate_C3H4O3 + Anthranilate_C7H7NO2 + L-Glutamate_C5H9NO4 in the cytoplasm. Anthranilate synthase (EC 4.1.3.27), encoded by AN3695.3.
- 5-Phospho-alpha-D-ribose 1-diphosphate_C5H13O14P3 + Anthranilate_C7H7NO2 => N-(5-Phospho-D-ribosyl)anthranilate_C12H16NO9P + Pyrophosphate_H4O7P2 in the cytoplasm. Anthranilate phosphoribosyl transferase (EC 2.4.2.18), encoded by AN3634.3.
- N-(5-Phospho-D-ribosyl)anthranilate_C12H16NO9P => 1-(2-Carboxyphenylamino)-1-deoxy-D-ribulose 5-phosphate_C12H16NO9P in the cytoplasm. N-(5'-Phosphoribosyl)-anthranilate isomerase (EC 5.3.1.24), encoded by AN0648.3.
- 1-(2-Carboxyphenylamino)-1-deoxy-D-ribulose 5-phosphate_C12H16NO9P => Indoleglycerol phosphate + CO2_CO2 in the cytoplasm. Indoleglycerol phosphate synthase (EC 4.1.1.48), encoded by AN0648.3.
- L-Serine_C3H7NO3 + Indoleglycerol phosphate => D-Glyceraldehyde 3-phosphate_C3H7O6P + L-Tryptophan_C11H12N2O2 in the cytoplasm. Tryptophan synthetase (EC 4.2.1.20), encoded by AN6231.3 and AN5444.3.
- beta-D-Fructose 1,6-bisphosphate <=> Glycerone phosphate_C3H7O6P + D-Glyceraldehyde 3-phosphate_C3H7O6P in the cytoplasm. Fructose-bisphosphate aldolase (EC 4.1.2.13), encoded by AN2875.3.
- Glycerone phosphate_C3H7O6P <=> D-Glyceraldehyde 3-phosphate_C3H7O6P in the cytoplasm. Triosephosphate isomerase (EC 5.3.1.1), encoded by AN6900.3.
- D-Erythrose 4-phosphate_C4H9O7P + D-Xylulose 5-phosphate_C5H11O8P <=> D-Glyceraldehyde 3-phosphate_C3H7O6P + beta-D-Fructose 6-phosphate in the cytoplasm. Transketolase (EC 2.2.1.1), encoded by AN0688.3.
- beta-D-Fructose 6-phosphate + L-Glutamine_C5H10N2O3 => D-Glucosamine 6-phosphate_C6H14NO8P + L-Glutamate_C5H9NO4 in the cytoplasm. Glutamine-fructose-6-phosphate transaminase (isomerizing) (EC 2.6.1.16), encoded by AN10709.3 or AN10718.3.
- L-Glutamate_C5H9NO4 + ATP_C10H16N5O13P3 + L-Cysteine_C3H7NO2S => Orthophosphate_H3O4P + gamma-L-Glutamyl-L-cysteine_C8H14N2O5S + ADP_C10H15N5O10P2 in the cytoplasm. gamma-Glutamylcysteine synthetase (EC 6.3.2.2), encoded by AN3150.3.
- gamma-L-Glutamyl-L-cysteine_C8H14N2O5S + ATP_C10H16N5O13P3 + Glycine_C2H5NO2 => Orthophosphate_H3O4P + Glutathione_C10H17N3O6S + ADP_C10H15N5O10P2 in the cytoplasm. Glutathione synthetase (EC 6.3.2.3), encoded by AN4462.3.
- L-Alanine_C3H7NO2 + Glutathione_C10H17N3O6S => Cys-Gly + R-S-Alanylglycine in the cytoplasm. gamma-Glutamyltranspeptidase (EC 2.3.2.2), encoded by AN10444.3 or AN10467.3.
- Formaldehyde_CH2O + NAD(+)_C21H27N7O14P2 + Glutathione_C10H17N3O6S <=> H+ + NADH_C21H29N7O14P2 + S-Formylglutathione_C11H17N3O7S in the cytoplasm. Formaldehyde dehydrogenase (glutathione) (EC 1.2.1.1), encoded by AN7632.3.
- H2O_H2O + S-Formylglutathione_C11H17N3O7S <=> Glutathione_C10H17N3O6S + Formate_CH2O2 in the cytoplasm. S-Formylglutathione hydrolase (EC 3.1.2.12), encoded by AN8782.3.
- NAD(+)_C21H27N7O14P2 + Formate_CH2O2 => NADH_C21H29N7O14P2 + CO2_CO2 in the cytoplasm. Formate dehydrogenase (EC 1.2.1.2), encoded by AN6525.3.
- H2O_H2O + Phenylacetaldehyde_C8H8O + NAD(+)_C21H27N7O14P2 <=> H+ + NADH_C21H29N7O14P2 + Phenylacetate_C8H8O2 in the cytoplasm. Aldehyde dehydrogenase (NAD(P)+) (EC 1.2.1.5), encoded by AN0554.3.
- Ethanol_C2H6O + NAD(+)_C21H27N7O14P2 <=> NADH_C21H29N7O14P2 + Acetaldehyde_C2H4O in the cytoplasm. Alcohol dehydrogenase (EC 1.1.1.1), encoded by AN8979.3.
- Ethanol_C2H6O + NAD(+)_C21H27N7O14P2 <=> NADH_C21H29N7O14P2 + Acetaldehyde_C2H4O in the cytoplasm. Alcohol dehydrogenase (EC 1.1.1.1), encoded by AN7632.3.
- Ethanol_C2H6O + NAD(+)_C21H27N7O14P2 <=> NADH_C21H29N7O14P2 + Acetaldehyde_C2H4O in the cytoplasm. Alcohol dehydrogenase (EC 1.1.1.1), encoded by AN3741.3.
- Ethanol_C2H6O + NAD(+)_C21H27N7O14P2 <=> NADH_C21H29N7O14P2 + Acetaldehyde_C2H4O in the cytoplasm. Alcohol dehydrogenase (EC 1.1.1.1), encoded by AN2286.3.
- H2O_H2O + Acetaldehyde_C2H4O + NAD(+)_C21H27N7O14P2 => H+ + NADH_C21H29N7O14P2 + Acetate_C2H4O2 in the cytoplasm. Aldehyde dehydrogenase (NAD+) (EC 1.2.1.3), encoded by AN1689.3.
- H2O_H2O + Phenylacetaldehyde_C8H8O + NAD(+)_C21H27N7O14P2 <=> H+ + NADH_C21H29N7O14P2 + Phenylacetate_C8H8O2 in the cytoplasm. Aldehyde dehydrogenase (NAD(P)+) (EC 1.2.1.5), encoded by AN9034.3.
- H2O_H2O + Phenylacetaldehyde_C8H8O + NAD(+)_C21H27N7O14P2 <=> H+ + NADH_C21H29N7O14P2 + Phenylacetate_C8H8O2 in the cytoplasm. Aldehyde dehydrogenase (NAD(P)+) (EC 1.2.1.5), encoded by AN4054.3.
- Acyl-[acp]_C3H4OSR2 + NAD(+)_C21H27N7O14P2 <=> NADH_C21H29N7O14P2 + 2,3-Dehydroacyl-[acyl-carrier-protein] in the cytoplasm. Enoyl-ACP reductase (EC 1.3.1.9), encoded by AN9408.3.
- Acyl-[acp]_C3H4OSR2 + NAD(+)_C21H27N7O14P2 <=> NADH_C21H29N7O14P2 + 2,3-Dehydroacyl-[acyl-carrier-protein] in the cytoplasm. Enoyl-ACP reductase (EC 1.3.1.9), encoded by AN7873.3.
- Acyl-[acp]_C3H4OSR2 + NAD(+)_C21H27N7O14P2 <=> NADH_C21H29N7O14P2 + 2,3-Dehydroacyl-[acyl-carrier-protein] in the cytoplasm. Enoyl-ACP reductase (EC 1.3.1.9), encoded by AN3381.3.
- H2O_H2O + Phenylacetaldehyde_C8H8O + NAD(+)_C21H27N7O14P2 <=> H+ + NADH_C21H29N7O14P2 + Phenylacetate_C8H8O2 in the cytoplasm. Aldehyde dehydrogenase (NAD(P)+) (EC 1.2.1.5), encoded by AN4126.3.
- NADH_C21H29N7O14P2 + beta-D-Fructose 6-phosphate <=> D-Mannitol 1-phosphate_C6H15O9P + NAD(+)_C21H27N7O14P2 in the cytoplasm. Mannitol-1-phosphate 5-dehydrogenase (EC 1.1.1.17), encoded by AN5975.3.
- H2O_H2O + D-Mannitol 1-phosphate_C6H15O9P => Orthophosphate_H3O4P + D-Mannitol_C6H14O6 in the cytoplasm. Mannitol-1-phosphatase (EC 3.1.3.22), no gene assigned.
- D-Mannitol_C6H14O6 + NADP(+)_C21H28N7O17P3 <=> D-Fructose_C6H12O6 + NADPH_C21H30N7O17P3 in the cytoplasm. Mannitol 2-dehydrogenase (NADP+) (EC 1.1.1.138), encoded by AN7590.3.
- D-Fructose_C6H12O6 + ATP_C10H16N5O13P3 => beta-D-Fructose 6-phosphate + ADP_C10H15N5O10P2 in the cytoplasm. Hexokinase (EC 2.7.1.1), encoded by AN8689.3.
- ATP_C10H16N5O13P3 + beta-D-Fructose 6-phosphate => D-Fructose 2,6-bisphosphate_C6H14O12P2 + ADP_C10H15N5O10P2 in the cytoplasm. 6-Phosphofructo-2-kinase (EC 2.7.1.105), encoded by AN5144.3.
- H2O_H2O + D-Fructose 2,6-bisphosphate_C6H14O12P2 => Orthophosphate_H3O4P + beta-D-Fructose 6-phosphate in the cytoplasm. D-Fructose-2,6-bisphosphate 2-phosphohydrolase (EC 3.1.3.46), encoded by (AN10844.3 or AN10849.3) or AN10853.3.
- D-Mannose 6-phosphate_C6H13O9P <=> beta-D-Fructose 6-phosphate in the cytoplasm. Mannose-6-phosphate isomerase (EC 5.3.1.8), encoded by AN1715.3.
- D-Mannose 6-phosphate_C6H13O9P <=> beta-D-Fructose 6-phosphate in the cytoplasm. Mannose-6-phosphate isomerase (EC 5.3.1.8), encoded by AN0667.3.
- ATP_C10H16N5O13P3 + beta-D-Fructose 6-phosphate => D-Fructose 2,6-bisphosphate_C6H14O12P2 + ADP_C10H15N5O10P2 in the cytoplasm. 6-Phosphofructo-2-kinase (EC 2.7.1.105), encoded by (AN10844.3 or AN10849.3) or AN10853.3.
- H2O_H2O + D-Fructose 2,6-bisphosphate_C6H14O12P2 => Orthophosphate_H3O4P + beta-D-Fructose 6-phosphate in the cytoplasm. D-Fructose-2,6-bisphosphate 2-phosphohydrolase (EC 3.1.3.46), encoded by AN10824.3 or AN10832.3.
- ATP_C10H16N5O13P3 + beta-D-Fructose 6-phosphate => D-Fructose 2,6-bisphosphate_C6H14O12P2 + ADP_C10H15N5O10P2 in the cytoplasm. 6-Phosphofructo-2-kinase (EC 2.7.1.105), encoded by AN10824.3 or AN10832.3.
- ATP_C10H16N5O13P3 + beta-D-Fructose 6-phosphate => beta-D-Fructose 1,6-bisphosphate + ADP_C10H15N5O10P2 in the cytoplasm. 6-Phosphofructokinase (EC 2.7.1.11), encoded by AN3223.3.
- H2O_H2O + beta-D-Fructose 1,6-bisphosphate => Orthophosphate_H3O4P + beta-D-Fructose 6-phosphate in the cytoplasm. Fructose-bisphosphatase (EC 3.1.3.11), encoded by AN5604.3.
- alpha-D-Glucose 6-phosphate_C6H13O9P <=> beta-D-Fructose 6-phosphate in the cytoplasm. Glucose-6-phosphate isomerase (EC 5.3.1.9), encoded by AN6037.3.
- beta-D-Glucose 6-phosphate_C6H13O9P <=> beta-D-Fructose 6-phosphate in the cytoplasm. Glucose-6-phosphate isomerase (EC 5.3.1.9), encoded by AN6037.3.
- D-Erythrose 4-phosphate_C4H9O7P + D-Xylulose 5-phosphate_C5H11O8P <=> D-Glyceraldehyde 3-phosphate_C3H7O6P + beta-D-Fructose 6-phosphate in the cytoplasm. Transketolase (EC 2.2.1.1), encoded by AN8551.3.
- D-Erythrose 4-phosphate_C4H9O7P + D-Xylulose 5-phosphate_C5H11O8P <=> D-Glyceraldehyde 3-phosphate_C3H7O6P + beta-D-Fructose 6-phosphate in the cytoplasm. Transketolase (EC 2.2.1.1), encoded by AN8935.3.
- D-Glyceraldehyde 3-phosphate_C3H7O6P + Sedoheptulose 7-phosphate_C7H15O10P <=> D-Erythrose 4-phosphate_C4H9O7P + beta-D-Fructose 6-phosphate in the cytoplasm. Transaldolase (EC 2.2.1.2), encoded by AN0240.3.
- Sedoheptulose 1,7-bisphosphate <=> D-Erythrose 4-phosphate_C4H9O7P + Glycerone phosphate_C3H7O6P in the cytoplasm. Fructose-bisphosphate aldolase (EC 4.1.2.13), encoded by AN2875.3.
- D-Erythrose 4-phosphate_C4H9O7P + Phosphoenolpyruvate_C3H5O6P => 2-Dehydro-3-deoxy-D-arabino-heptonate 7-phosphate_C7H13O10P + Orthophosphate_H3O4P in the cytoplasm. 3-Deoxy-D-arabino-heptulosonate 7-phosphate (EC 2.5.1.54), encoded by AN0354.3.
- 2-Dehydro-3-deoxy-D-arabino-heptonate 7-phosphate_C7H13O10P => Orthophosphate_H3O4P + 3-Dehydroquinate_C7H10O6 in the cytoplasm. Pentafunctional aroM polypeptide (contains: 3-dehydroquinate synthase, 3-dehydroquinate dehydratase (3-dehydroquinase), shikimate 5-dehydrogenase, shikimate kinase, and EPSP synthase) (EC 4.6.1.3), no gene assigned.
- quinate_C7H11O6 + NAD(+)_C21H27N7O14P2 <=> NADH_C21H29N7O14P2 + 3-Dehydroquinate_C7H10O6 in the cytoplasm. Quinate 5-dehydrogenase (EC 1.1.1.24), encoded by AN1137.3.
- 3-Dehydroquinate_C7H10O6 => 3-Dehydroshikimate_C7H8O5 in the cytoplasm. 3-Dehydroquinate dehydratase (EC 4.2.1.10), encoded by AN1135.3.
- 3-Dehydroshikimate_C7H8O5 + NADPH_C21H30N7O17P3 => Shikimate_C7H10O5 + NADP(+)_C21H28N7O17P3 in the cytoplasm. Shikimate dehydrogenase (EC 1.1.1.25), no gene assigned.
- Oxygen_O2 + NADP(+)_C21H28N7O17P3 + Squalene_C30H50 => NADPH_C21H30N7O17P3 + (S)-2,3-Epoxysqualene_C30H50O in the cytoplasm. Squalene monooxygenase (EC 1.14.99.7), encoded by AN11008.3 or AN11022.3.
- 4 Malonyl-[acp]_C3H3O3SR + Acyl-[acp]_C3H4OSR2 + 8 NADPH_C21H30N7O17P3 => 4 Acyl-carrier protein_HSR + Decanoyl-[acp]_C10H19OSR + 8 NADP(+)_C21H28N7O17P3 + 4 CO2_CO2 in the cytoplasm. B-Ketoacyl-ACP synthase (EC 6.4.1.2, 6.3.4.1, 2.3.1.85, 1.1.1.100, 2.3.1.41, 4.2.1.61), encoded by (AN5904.3 and AN9408.3) and AN9407.3.
- D-Mannitol_C6H14O6 + NADP(+)_C21H28N7O17P3 <=> D-Fructose_C6H12O6 + NADPH_C21H30N7O17P3 in the cytoplasm. Mannitol 2-dehydrogenase (NADP+) (EC 1.1.1.138), encoded by AN8113.3.
- D-Mannitol_C6H14O6 + NADP(+)_C21H28N7O17P3 <=> D-Fructose_C6H12O6 + NADPH_C21H30N7O17P3 in the cytoplasm. Mannitol 2-dehydrogenase (NADP+) (EC 1.1.1.138), encoded by AN8819.3.
- D-Fructose_C6H12O6 + ATP_C10H16N5O13P3 => beta-D-Fructose 6-phosphate + ADP_C10H15N5O10P2 in the cytoplasm. Hexokinase (EC 2.7.1.1), encoded by AN7459.3.
- D-Fructose_C6H12O6 + ATP_C10H16N5O13P3 => beta-D-Fructose 6-phosphate + ADP_C10H15N5O10P2 in the cytoplasm. Hexokinase (EC 2.7.1.1), encoded by AN2638.3.
- 8 Malonyl-[acp]_C3H3O3SR + Acyl-[acp]_C3H4OSR2 + 16 NADPH_C21H30N7O17P3 => 8 Acyl-carrier protein_HSR + Stearoyl-[acp]_C18H35OSR + 16 NADP(+)_C21H28N7O17P3 + 8 CO2_CO2 in the cytoplasm. B-Ketoacyl-ACP synthase (EC 6.4.1.2, 6.3.4.1, 2.3.1.85, 1.1.1.100, 2.3.1.41, 4.2.1.61), encoded by (AN5904.3 and AN9408.3) and AN9407.3.
- (R)-Mevalonate_C6H12O4 + 2 NADP(+)_C21H28N7O17P3 + Coenzyme A_C21H36N7O16P3S <=> (S)-3-Hydroxy-3-methylglutaryl-CoA_C27H44N7O20P3S + 2 NADPH_C21H30N7O17P3 in the cytoplasm. 3-Hydroxy-3-methylglutaryl-coenzyme A (HMG-CoA) reductase isozyme (EC 1.1.1.34), encoded by AN3817.3.
- Coenzyme A_C21H36N7O16P3S + (S)-3-Hydroxy-3-methylglutaryl-CoA_C27H44N7O20P3S <=> Acetoacetyl coenzyme A + Acetyl-CoA_C23H38N7O17P3S in the cytoplasm. 3-Hydroxy-3-methylglutaryl coenzyme A synthase (EC 4.1.3.5), encoded by AN4923.3.
- 2 Acetyl-CoA_C23H38N7O17P3S <=> Acetoacetyl coenzyme A + Coenzyme A_C21H36N7O16P3S in the cytoplasm. Acetyl-CoA C-acetyltransferase (EC 2.3.1.9), encoded by AN5698.3.
- 2 Acetyl-CoA_C23H38N7O17P3S <=> Acetoacetyl coenzyme A + Coenzyme A_C21H36N7O16P3S in the cytoplasm. Acetyl-CoA C-acetyltransferase (EC 2.3.1.9), encoded by AN10520.3 or AN10512.3.
- 2 Acetyl-CoA_C23H38N7O17P3S <=> Acetoacetyl coenzyme A + Coenzyme A_C21H36N7O16P3S in the cytoplasm. Acetyl-CoA C-acetyltransferase (EC 2.3.1.9), encoded by AN1409.3.
- ATP_C10H16N5O13P3 [cytoplasm] + Palmitate_C16H32O2 [cytoplasm] + 8 FAD_C27H33N9O15P2 [mitochondria] + 8 Coenzyme A_C21H36N7O16P3S [cytoplasm] + 8 NAD(+)_C21H27N7O14P2 [cytoplasm] => AMP_C10H14N5O7P [cytoplasm] + 8 NADH_C21H29N7O14P2 [cytoplasm] + 8 FADH2_C27H35N9O15P2 [mitochondria] + 8 Acetyl-CoA_C23H38N7O17P3S [cytoplasm] + Pyrophosphate_H4O7P2 [cytoplasm]. Fatty acid degradation (EC 1.3.3.6, 4.2.1.17, 1.1.1.-, 2.3.1.16), encoded by (AN6752.3 and AN7111.3) and AN5646.3.
- Spermidine_C7H19N3 + Acetyl-CoA_C23H38N7O17P3S => N1-Acetylspermidine_C9H21N3O + Coenzyme A_C21H36N7O16P3S in the cytoplasm. Diamine transaminase (EC 2.6.1.29), encoded by AN7656.3.
- ATP_C10H16N5O13P3 [cytoplasm] + 9 FAD_C27H33N9O15P2 [mitochondria] + 9 Coenzyme A_C21H36N7O16P3S [cytoplasm] + 9 NAD(+)_C21H27N7O14P2 [cytoplasm] + Stearate_C18H36O2 [cytoplasm] => AMP_C10H14N5O7P [cytoplasm] + 9 NADH_C21H29N7O14P2 [cytoplasm] + 9 FADH2_C27H35N9O15P2 [mitochondria] + 9 Acetyl-CoA_C23H38N7O17P3S [cytoplasm] + Pyrophosphate_H4O7P2 [cytoplasm]. Fatty acid degradation (EC 1.3.3.6, 4.2.1.17, 1.1.1.-, 2.3.1.16), encoded by (AN6752.3 and AN7111.3) and AN5646.3.
- 9 Malonyl-CoA_C24H38N7O19P3S + Oxygen_O2 + Acetyl-CoA_C23H38N7O17P3S => Norsolorinic acid in the cytoplasm. Fatty acid synthase/Polyketide syntase, encoded by AN7815.3 and AN7814.3.
- H+ + Norsolorinic acid + NADPH_C21H30N7O17P3 => Averantin + NADP(+)_C21H28N7O17P3 in the cytoplasm. Norsolorinic acid reductase (EC 1.1.1.-), encoded by AN7821.3.
- Averantin + H+ + Oxygen_O2 + NADPH_C21H30N7O17P3 => H2O_H2O + 5-Hydroxyaverantin + NADP(+)_C21H28N7O17P3 in the cytoplasm. Sterigmatocystin biosynthesis P450 monooxygenase (EC 1.14.-.-), encoded by AN7804.3.
- H2O_H2O + Triacylglycerol => 0.02 Eicosanoic acid-[acp] + 0.0444 Myristoyl-[acp]_C14H27OSR + 0.0276 Hexadecadienoic acid-[acp] + 0.0681 Hexadecenoyl-[acp]_C16H29OSR + 0.1051 Octadecatrienoic acid-[acp] + 0.0081 Pentadecanoic acid-[acp] + Diacylglycerol + 0.0821 Dodecanoyl-[acp] + 1.087 Linolenoyl-[acp]_C18H29OSR + 0.5161 Hexadecanoyl-[acp] + 0.0407 Tetradecenoyl-[acp]_C14H25OSR + 0.086 Stearoyl-[acp]_C18H35OSR + 0.0039 Heptadecanoic acid-[acp] + 1.2429 Oleoyl-[acp]_C18H33OSR in the cytoplasm. Triacylglycerol lipase (EC 3.1.1.3), encoded by AN5321.3.
- (3R)-3-Hydroxypalmitoyl-[acp] <=> Hexadecenoyl-[acp]_C16H29OSR in the cytoplasm. 3-Hydroxypalmitoyl-[acyl-carrier-protein] dehydratase (EC 4.2.1.61), encoded by AN7873.3.
- (3R)-3-Hydroxypalmitoyl-[acp] <=> Hexadecenoyl-[acp]_C16H29OSR in the cytoplasm. 3-Hydroxypalmitoyl-[acyl-carrier-protein] dehydratase (EC 4.2.1.61), encoded by AN3381.3.
- (3R)-3-Hydroxypalmitoyl-[acp] <=> Hexadecenoyl-[acp]_C16H29OSR in the cytoplasm. 3-Hydroxypalmitoyl-[acyl-carrier-protein] dehydratase (EC 4.2.1.61), encoded by AN9408.3.
- H2O_H2O + Diacylglycerol => Monoacylglycerol + 0.02 Eicosanoic acid-[acp] + 0.0444 Myristoyl-[acp]_C14H27OSR + 0.0276 Hexadecadienoic acid-[acp] + 0.0681 Hexadecenoyl-[acp]_C16H29OSR + 0.1051 Octadecatrienoic acid-[acp] + 0.0081 Pentadecanoic acid-[acp] + 0.0821 Dodecanoyl-[acp] + 1.087 Linolenoyl-[acp]_C18H29OSR + 0.5161 Hexadecanoyl-[acp] + 0.0407 Tetradecenoyl-[acp]_C14H25OSR + 0.086 Stearoyl-[acp]_C18H35OSR + 0.0039 Heptadecanoic acid-[acp] + 1.2429 Oleoyl-[acp]_C18H33OSR in the cytoplasm. Triacylglycerol lipase (EC 3.1.1.3), encoded by AN8046.3.
- H2O_H2O + Diacylglycerol => Monoacylglycerol + 0.02 Eicosanoic acid-[acp] + 0.0444 Myristoyl-[acp]_C14H27OSR + 0.0276 Hexadecadienoic acid-[acp] + 0.0681 Hexadecenoyl-[acp]_C16H29OSR + 0.1051 Octadecatrienoic acid-[acp] + 0.0081 Pentadecanoic acid-[acp] + 0.0821 Dodecanoyl-[acp] + 1.087 Linolenoyl-[acp]_C18H29OSR + 0.5161 Hexadecanoyl-[acp] + 0.0407 Tetradecenoyl-[acp]_C14H25OSR + 0.086 Stearoyl-[acp]_C18H35OSR + 0.0039 Heptadecanoic acid-[acp] + 1.2429 Oleoyl-[acp]_C18H33OSR in the cytoplasm. Triacylglycerol lipase (EC 3.1.1.3), encoded by AN5321.3.
- H2O_H2O + Diacylglycerol => Monoacylglycerol + 0.02 Eicosanoic acid-[acp] + 0.0444 Myristoyl-[acp]_C14H27OSR + 0.0276 Hexadecadienoic acid-[acp] + 0.0681 Hexadecenoyl-[acp]_C16H29OSR + 0.1051 Octadecatrienoic acid-[acp] + 0.0081 Pentadecanoic acid-[acp] + 0.0821 Dodecanoyl-[acp] + 1.087 Linolenoyl-[acp]_C18H29OSR + 0.5161 Hexadecanoyl-[acp] + 0.0407 Tetradecenoyl-[acp]_C14H25OSR + 0.086 Stearoyl-[acp]_C18H35OSR + 0.0039 Heptadecanoic acid-[acp] + 1.2429 Oleoyl-[acp]_C18H33OSR in the cytoplasm. Triacylglycerol lipase (EC 3.1.1.3), encoded by AN4684.3.
- H2O_H2O + Diacylglycerol => Monoacylglycerol + 0.02 Eicosanoic acid-[acp] + 0.0444 Myristoyl-[acp]_C14H27OSR + 0.0276 Hexadecadienoic acid-[acp] + 0.0681 Hexadecenoyl-[acp]_C16H29OSR + 0.1051 Octadecatrienoic acid-[acp] + 0.0081 Pentadecanoic acid-[acp] + 0.0821 Dodecanoyl-[acp] + 1.087 Linolenoyl-[acp]_C18H29OSR + 0.5161 Hexadecanoyl-[acp] + 0.0407 Tetradecenoyl-[acp]_C14H25OSR + 0.086 Stearoyl-[acp]_C18H35OSR + 0.0039 Heptadecanoic acid-[acp] + 1.2429 Oleoyl-[acp]_C18H33OSR in the cytoplasm. Triacylglycerol lipase (EC 3.1.1.3), encoded by AN7046.3.
- UDP-galactose + Diacylglycerol <=> Monogalactosyl diglyceride + UDP_C9H14N2O12P2 in the cytoplasm. UDPgalactose:1,2-diacylglycerol 3-beta-D-galactosyltransferase (EC 2.4.1.46), no gene assigned.
- Monogalactosyl diglyceride + UDP-galactose <=> Digalactosyl diglyceride + UDP_C9H14N2O12P2 in the cytoplasm. Galactolipid galactosyltransferase (EC 2.4.1.184), no gene assigned.
- UDP_C9H14N2O12P2 + Reduced thioredoxin => dUDP_C9H14N2O11P2 + Oxidized thioredoxin in the cytoplasm. Ribonucleotide reductase (EC 1.17.4.1), encoded by AN4380.3.
- NADPH_C21H30N7O17P3 + Oxidized thioredoxin => NADP(+)_C21H28N7O17P3 + Reduced thioredoxin in the cytoplasm. Thioredoxin reductase (EC 1.6.4.5), encoded by AN3581.3.
- (R)-Mevalonate_C6H12O4 + 2 NADP(+)_C21H28N7O17P3 + Coenzyme A_C21H36N7O16P3S <=> (S)-3-Hydroxy-3-methylglutaryl-CoA_C27H44N7O20P3S + 2 NADPH_C21H30N7O17P3 in the cytoplasm. 3-Hydroxy-3-methylglutaryl-coenzyme A (HMG-CoA) reductase isozyme (EC 1.1.1.34), encoded by AN1593.3.
- 7 Malonyl-[acp]_C3H3O3SR + Acyl-[acp]_C3H4OSR2 + 13 NADPH_C21H30N7O17P3 => 7 Acyl-carrier protein_HSR + Hexadecenoyl-[acp]_C16H29OSR + 13 NADP(+)_C21H28N7O17P3 + 7 CO2_CO2 in the cytoplasm. B-Ketoacyl-ACP synthase (EC 6.4.1.2, 6.3.4.1, 2.3.1.85, 1.1.1.100, 2.3.1.41, 4.2.1.61), encoded by (AN5904.3 and AN9408.3) and AN9407.3.
- Methylglyoxal_C3H4O2 + NADPH_C21H30N7O17P3 <=> D-Lactaldehyde + NADP(+)_C21H28N7O17P3 in the cytoplasm. D-Lactaldehyde dehydrogenase (EC 1.1.1.78), encoded by AN0423.3.
- H2O_H2O + D-Lactaldehyde + NAD(+)_C21H27N7O14P2 => NADH_C21H29N7O14P2 + D-Lactate in the cytoplasm. Lactaldehyde dehydrogenase (EC 1.2.1.22), encoded by AN0554.3.
- NADH_C21H29N7O14P2 + L-Sorbose_C6H12O6 <=> D-Sorbitol_C6H14O6 + NAD(+)_C21H27N7O14P2 in the cytoplasm. D-Sorbitol dehydrogenase (acceptor) (EC 1.1.99.21), encoded by AN3531.3.
- 2-Aminomuconate 6-semialdehyde + NAD(+)_C21H27N7O14P2 => 2-Aminomuconate_C6H7NO4 + NADH_C21H29N7O14P2 in the cytoplasm. Aminomuconate-semialdehyde dehydrogenase (EC 1.2.1.32), encoded by AN1689.3.